Valine, leucine and isoleucine biosynthesis - Chryseobacterium sp. KCF3-3
KEGG pathway chrk00290
Organism: Chryseobacterium sp. KCF3-3 (Prokaryotes > Bacteria > Bacteroidota > Chryseobacterium)
Genes are placed on KEGG's reference pathway by orthology. The organism may not use every step.
Only part of this genome's gene assignments is listed here.
Class: Metabolism > Amino acid metabolism

Valine/isoleucine biosynthesis, pyruvate => valine / 2-oxobutanoate => isoleucine (module M00019, complete in this genome)
1. Pyruvate => (S)-2-Acetolactate. (S)-2-Acetolactate + CO2 <=> 2 Pyruvate (R00226, EC 2.2.1.6). Catalysed by acetolactate synthase I/II/III large subunit: ilvB (KCF3NO3_29020).
2. (S)-2-Acetolactate <=> 3-Hydroxy-3-methyl-2-oxobutanoic acid (R05071, EC 1.1.1.86). Catalysed by ketol-acid reductoisomerase: ilvC (KCF3NO3_29040).
3. 3-Hydroxy-3-methyl-2-oxobutanoic acid <=> (R)-2,3-Dihydroxy-3-methylbutanoate. (R)-2,3-Dihydroxy-3-methylbutanoate + NADP+ <=> 3-Hydroxy-3-methyl-2-oxobutanoic acid + NADPH + H+ (R04440, EC 1.1.1.86). Catalysed by ketol-acid reductoisomerase: ilvC.
Alternative to steps 2-3: (S)-2-Acetolactate => (R)-2,3-Dihydroxy-3-methylbutanoate. (R)-2,3-Dihydroxy-3-methylbutanoate + NADP+ <=> (S)-2-Acetolactate + NADPH + H+ (R04439, EC 1.1.1.86). Catalysed by ketol-acid reductoisomerase: ilvC.
4. (R)-2,3-Dihydroxy-3-methylbutanoate => 3-Methyl-2-oxobutanoic acid. (R)-2,3-Dihydroxy-3-methylbutanoate <=> 3-Methyl-2-oxobutanoic acid + H2O (R04441, EC 4.2.1.9). Catalysed by dihydroxy-acid dehydratase: ilvD (KCF3NO3_29010).
5. 3-Methyl-2-oxobutanoic acid => L-Valine. Reaction R01214.
6. New starting compound: 2-Oxobutanoate => (S)-2-Aceto-2-hydroxybutanoate. Pyruvate + 2-Oxobutanoate <=> (S)-2-Aceto-2-hydroxybutanoate + CO2 (R08648, EC 2.2.1.6). Catalysed by acetolactate synthase I/II/III large subunit: ilvB.
7. (S)-2-Aceto-2-hydroxybutanoate <=> (R)-3-Hydroxy-3-methyl-2-oxopentanoate (R05069, EC 1.1.1.86). Catalysed by ketol-acid reductoisomerase: ilvC.
8. (R)-3-Hydroxy-3-methyl-2-oxopentanoate <=> (R)-2,3-Dihydroxy-3-methylpentanoate. (R)-2,3-Dihydroxy-3-methylpentanoate + NADP+ <=> (R)-3-Hydroxy-3-methyl-2-oxopentanoate + NADPH + H+ (R05068, EC 1.1.1.86). Catalysed by ketol-acid reductoisomerase: ilvC.
9. (R)-2,3-Dihydroxy-3-methylpentanoate => (S)-3-Methyl-2-oxopentanoic acid. (R)-2,3-Dihydroxy-3-methylpentanoate <=> (S)-3-Methyl-2-oxopentanoic acid + H2O (R05070, EC 4.2.1.9). Catalysed by dihydroxy-acid dehydratase: ilvD.
10. (S)-3-Methyl-2-oxopentanoic acid => L-Isoleucine. Reaction R02199.

Leucine biosynthesis, 2-oxoisovalerate => 2-oxoisocaproate (module M00432, complete in this genome)
1. 3-Methyl-2-oxobutanoic acid + Acetyl-CoA => alpha-Isopropylmalate. Reaction R01213.
2. alpha-Isopropylmalate <=> (2R,3S)-3-Isopropylmalate. alpha-Isopropylmalate <=> 2-Isopropylmaleate + H2O (R03968, EC 4.2.1.33). Catalysed by 3-isopropylmalate/(R)-2-methylmalate dehydratase large subunit: leuC (KCF3NO3_38760); 3-isopropylmalate/(R)-2-methylmalate dehydratase small subunit: leuD (KCF3NO3_38770). Then: (2R,3S)-3-Isopropylmalate <=> 2-Isopropylmaleate + H2O (R04001, EC 4.2.1.33). Catalysed by 3-isopropylmalate/(R)-2-methylmalate dehydratase large subunit: leuC; 3-isopropylmalate/(R)-2-methylmalate dehydratase small subunit: leuD.
3. (2R,3S)-3-Isopropylmalate => 4-Methyl-2-oxopentanoate. (2R,3S)-3-Isopropylmalate + NAD+ <=> (2S)-2-Isopropyl-3-oxosuccinate + NADH + H+ (R04426, EC 1.1.1.85). Catalysed by 3-isopropylmalate dehydrogenase: leuB (KCF3NO3_38780). Then: 4-Methyl-2-oxopentanoate + CO2 <=> (2S)-2-Isopropyl-3-oxosuccinate (R01652). Non-enzymatic.

Isoleucine biosynthesis, pyruvate => 2-oxobutanoate (module M00535, partly present)
1. Pyruvate => (R)-2-Methylmalate. Reaction R07399.
2. (R)-2-Methylmalate => 2-Methylmaleate. (R)-2-Methylmalate <=> 2-Methylmaleate + H2O (R03896, EC 4.2.1.35). Catalysed by 3-isopropylmalate/(R)-2-methylmalate dehydratase large subunit: leuC; 3-isopropylmalate/(R)-2-methylmalate dehydratase small subunit: leuD.
3. 2-Methylmaleate => D-erythro-3-Methylmalate. 2-Methylmaleate + H2O <=> D-erythro-3-Methylmalate (R03898, EC 4.2.1.35). Catalysed by 3-isopropylmalate/(R)-2-methylmalate dehydratase large subunit: leuC; 3-isopropylmalate/(R)-2-methylmalate dehydratase small subunit: leuD.
4. D-erythro-3-Methylmalate => 2-Oxobutanoate. 2-Oxobutanoate + CO2 + NADH + H+ <=> D-erythro-3-Methylmalate + NAD+ (R00994, EC 1.1.1.85). Catalysed by 3-isopropylmalate dehydrogenase: leuB.

Further reactions
L-Threonine => 2-Oxobutanoate. L-Threonine <=> 2-Oxobutanoate + Ammonia (R00996, EC 4.3.1.19). Catalysed by threonine dehydratase: ilvA (KCF3NO3_29050).

Modules complete in this genome
Valine/isoleucine biosynthesis, pyruvate => valine / 2-oxobutanoate => isoleucine (M00019)
Isoleucine biosynthesis, threonine => 2-oxobutanoate => isoleucine (M00570)
Leucine biosynthesis, 2-oxoisovalerate => 2-oxoisocaproate (M00432)
